Citric acid cycle in Escherichia coli KTE158
Subsystem of AGORA2 Escherichia coli KTE158, a genome-scale metabolic model of Escherichia coli KTE158, version 2.01. It holds 26 reactions and 41 genes.

1. aconitase (half-reaction A, Citrate hydro-lyase) (ACONTa), EC 4.2.1.3
   Citrate <-> cis-Aconitate + Water  (cytosol)
   Genes: A31C_RS19330 or (A31C_RS12870 and (A31C_RS12870 or WP_001605659.1))

2. aconitase (half-reaction B, Isocitrate hydro-lyase) (ACONTb), EC 4.2.1.3
   cis-Aconitate + Water <-> Isocitrate  (cytosol)
   Genes: A31C_RS19330 or (A31C_RS12870 and (A31C_RS12870 or WP_001605659.1))

3. isocitrate dehydrogenase NAD irreversible (ICDHxi)
   Isocitrate + Nicotinamide adenine dinucleotide -> 2-Oxoglutarate + Carbon dioxide + Nicotinamide adenine dinucleotide - reduced  (cytosol)

4. 2-oxoglutarate dehydrogenase (r0163c), EC 1.2.4.2
   2-Oxoglutarate + proton + Thiamine diphosphate -> 3-Carboxy-1-hydroxypropyl-ThPP + Carbon dioxide  (cytosol)
   Genes: 1182731.3.1428_11.peg or 1182731.3.1429_12.peg or 1182731.3.740_13.peg

5. 3-Carboxy-1-hydroxypropyl-ThPP:lipoamide (3CARLPDH), EC 1.2.4.2
   3-Carboxy-1-hydroxypropyl-ThPP + lipoamide <-> S-Succinyldihydrolipoamide + Thiamine diphosphate  (cytosol)
   Genes: 1182731.3.1428_11.peg or 1182731.3.1429_12.peg or 1182731.3.740_13.peg

6. Isocitrate Dehydrogenase (NADP) (ICDHy), EC 1.1.1.42
   Isocitrate + Nicotinamide adenine dinucleotide phosphate -> 2-Oxoglutarate + Carbon dioxide + Nicotinamide adenine dinucleotide phosphate - reduced  (cytosol)
   Genes: 1182731.3.1902_7.peg or 1182731.3.1973_7.peg

7. Isocitrate lyase (ICL), EC 4.1.3.1
   Isocitrate -> glyoxylate + Succinate  (cytosol)
   Genes: 1182731.3.166_41.peg

8. succinate dehydrogenase (SUCD1i)
   Flavin adenine dinucleotide oxidized + Succinate -> Flavin adenine dinucleotide reduced + Fumarate  (cytosol)

9. fumarate reductase (FRD2), EC 1.3.99.1
   Fumarate + Menaquinol 8 -> Menaquinone 8 + Succinate  (cytosol)
   Genes: 1182731.3.315_26.peg or 1182731.3.316_24.peg

10. Malate dehydrogenase (menaquinone 8 as acceptor) (MDH3), EC 1.1.5.4
   L-malate + Menaquinone 8 -> Menaquinol 8 + Oxaloacetate  (cytosol)
   Genes: 1182731.3.3060_40.peg

11. Malate Dehydrogenase (MDH), EC 1.1.1.299, 1.1.1.37
   L-malate + Nicotinamide adenine dinucleotide <-> proton + Nicotinamide adenine dinucleotide - reduced + Oxaloacetate  (cytosol)
   Genes: 1182731.3.1562_38.peg or 1182731.3.4144_38.peg

12. ITP oxaloacetate carboxy lyase adding ITP phosphoenolpyruvate forming, irreversible (OAACLi)
   ITP(3-) + Oxaloacetate -> Carbon dioxide + IDP(3-) + Phosphoenolpyruvate  (cytosol)
   Genes: WP_000050153.1 or A31C_RS01060

13. Oxaloacetate synthase, reversible (OAASr), EC 2.3.3.1, 2.3.3.3, 4.1.3.7
   Citrate + Coenzyme A + proton <-> Acetyl-CoA + Water + Oxaloacetate  (cytosol)
   Genes: 1182731.3.1422.peg

14. phosphoenolpyruvate carboxykinase (PPCK), EC 4.1.1.49
   ATP + Oxaloacetate -> ADP + Carbon dioxide + Phosphoenolpyruvate  (cytosol)
   Genes: A31C_RS02450

15. succinate dehydrogenase (irreversible) (menaquinone8) (SUCDimq)
   Menaquinone 8 + Succinate -> Fumarate + Menaquinol 8  (cytosol)
   Genes: 1182731.3.1424_29.peg or 1182731.3.1425_33.peg

16. fumarate reductase (FRD3), EC 1.3.99.1
   2-Demethylmenaquinol 8 + Fumarate -> 2-Demethylmenaquinone 8 + Succinate  (cytosol)
   Genes: 1182731.3.315_26.peg or 1182731.3.316_24.peg

17. succinate dehydrogenase (irreversible) (SUCDi), EC 1.3.5.2
   Ubiquinone-8 + Succinate -> Fumarate + Ubiquinol-8  (cytosol)
   Genes: 1182731.3.1424_29.peg or 1182731.3.1425_33.peg

18. fumarate reductase (FRD7), EC 1.3.99.1
   Fumarate + Ubiquinol-8 -> Ubiquinone-8 + Succinate  (cytosol)

19. succinyl-CoA synthetase (ADP-forming) (SUCOAS), EC 6.2.1.5
   ATP + Coenzyme A + Succinate <-> ADP + hydrogenphosphate + Succinyl-CoA  (cytosol)
   Genes: 1182731.3.1430_21.peg or 1182731.3.1431_20.peg

20. succinyl-CoA:enzyme N6-(dihydrolipoyl)lysine S-succinyltransferase, irreversible (r0556ci)
   dihydrolipoamide + Succinyl-CoA -> S-Succinyldihydrolipoamide + Coenzyme A  (cytosol)
   Genes: 1182731.3.1428_11.peg or 1182731.3.1429_12.peg or 1182731.3.740_13.peg

21. Fumarase (FUM), EC 4.2.1.2
   Fumarate + Water <-> L-malate  (cytosol)
   Genes: 1182731.3.1436_37.peg or 1182731.3.2417_36.peg or 1182731.3.2418_34.peg or 1182731.3.282_35.peg or 1182731.3.300_36.peg

22. (S)-Malate:FAD oxidoreductase, irreversible (MALFADOi)
   Flavin adenine dinucleotide oxidized + L-malate -> Flavin adenine dinucleotide reduced + Oxaloacetate  (cytosol)
   Genes: WP_000758076.1 or A31C_RS08230

23. Malate dehydrogenase (ubiquinone 8 as acceptor) (MDH2), EC 1.1.5.4
   L-malate + Ubiquinone-8 -> Oxaloacetate + Ubiquinol-8  (cytosol)
   Genes: 1182731.3.3060_40.peg

24. malic enzyme (NAD) (ME1), EC 1.1.1.38
   L-malate + Nicotinamide adenine dinucleotide -> Carbon dioxide + Nicotinamide adenine dinucleotide - reduced + Pyruvate  (cytosol)
   Genes: WP_000433464.1 or A31C_RS12145

25. Citrate Lyase (CITL), EC 4.1.3.6
   Citrate -> Acetate + Oxaloacetate  (cytosol)
   Genes: A31C_RS16555 or A31C_RS16560 or A31C_RS16550

26. succinate dehyrdogenase (SUCD4), EC 1.3.99.1
   Flavin adenine dinucleotide reduced + Ubiquinone-8 <-> Flavin adenine dinucleotide oxidized + Ubiquinol-8  (cytosol)
   Genes: ((A31C_RS16085 or A31C_RS21250) and (A31C_RS21245 or A31C_RS16090 or WP_000775539.1)) or A31C_RS16100 or A31C_RS16095

Genes: 1182731.3.1428_11.peg, 1182731.3.1429_12.peg, 1182731.3.740_13.peg, A31C_RS19330, A31C_RS12870, WP_001605659.1, A31C_RS16555, A31C_RS16560, A31C_RS16550, 1182731.3.315_26.peg, 1182731.3.316_24.peg, 1182731.3.1436_37.peg, 1182731.3.2417_36.peg, 1182731.3.2418_34.peg, 1182731.3.282_35.peg, 1182731.3.300_36.peg, 1182731.3.1902_7.peg, 1182731.3.1973_7.peg, 1182731.3.166_41.peg, WP_000758076.1, A31C_RS08230, 1182731.3.1562_38.peg, 1182731.3.4144_38.peg, 1182731.3.3060_40.peg, WP_000433464.1, A31C_RS12145, WP_000050153.1, A31C_RS01060, 1182731.3.1422.peg, A31C_RS02450, A31C_RS16085, A31C_RS21250, A31C_RS21245, A31C_RS16090, WP_000775539.1, A31C_RS16100, A31C_RS16095, 1182731.3.1424_29.peg, 1182731.3.1425_33.peg, 1182731.3.1430_21.peg, 1182731.3.1431_20.peg